One subsystem of Clostridium_sp_M62 (aitorres2/Analysis-of-Metabolic-Interactions-in-a-Synthetic-Consortium-Including-Butyrogenic-Gut-Microbes), a genome-scale metabolic model of an organism or community that the file does not name: 3 reactions and 3 genes.

- 2-Oxoglutarate + L-Tryptophan <=> L-Glutamate + Indolepyruvate in the cytosol. L-Tryptophan:2-oxoglutarate aminotransferase (EC 2.6.1.1, 2.6.1.57, 2.6.1.27), encoded by contig_23_4476_5639 or contig_24_126444_125323 or contig_35_18967_17864.
- 2-Oxoglutarate + L-Phenylalanine <=> L-Glutamate + Phenylpyruvate in the cytosol. L-Phenylalanine:2-oxoglutarate aminotransferase (EC 2.6.1.1, 2.6.1.57, 2.6.1.27), encoded by contig_23_4476_5639 or contig_24_126444_125323 or contig_35_18967_17864.
- 2-Oxoglutarate + 5-Hydroxy-L-tryptophan <=> L-Glutamate + 5-Hydroxyindolepyruvate in the cytosol. 5-Hydroxy-L-tryptophan:2-oxoglutarate aminotransferase (EC 2.6.1.1, 2.6.1.57, 2.6.1.27), encoded by contig_23_4476_5639 or contig_24_126444_125323 or contig_35_18967_17864.

Genes: contig_23_4476_5639, contig_24_126444_125323, contig_35_18967_17864

Subsystem: L-phenylalanine degradation II (anaerobic)